Carbon metabolism - Rhodophyticola porphyridii
KEGG pathway rpoh01200
Organism: Rhodophyticola porphyridii (Prokaryotes > Bacteria > Alphaproteobacteria > Rhodophyticola)
Genes are placed on KEGG's reference pathway by orthology. The organism may not use every step.
Only part of this genome's gene assignments is listed here.
Class: Pathway map

[Pentose phosphate pathway (Pentose phosphate cycle) (module M00004, complete in this genome)]
Step 1: beta-D-Glucose 6-phosphate => D-Glucono-1,5-lactone 6-phosphate. beta-D-Glucose 6-phosphate + NADP+ <=> D-Glucono-1,5-lactone 6-phosphate + NADPH + H+ (R02736, EC 1.1.1.363, 1.1.1.49). Catalysed by glucose-6-phosphate 1-dehydrogenase: zwf (ABWH90_08590). Alternatively: beta-D-Glucose 6-phosphate + NAD+ <=> D-Glucono-1,5-lactone 6-phosphate + NADH + H+ (R10907, EC 1.1.1.363). Catalysed by glucose-6-phosphate 1-dehydrogenase: zwf.
Step 2: D-Glucono-1,5-lactone 6-phosphate => 6-Phospho-D-gluconate. D-Glucono-1,5-lactone 6-phosphate + H2O <=> 6-Phospho-D-gluconate (R02035, EC 3.1.1.31). Catalysed by 6-phosphogluconolactonase: pgl (ABWH90_08585).
Step 3: 6-Phospho-D-gluconate => D-Ribulose 5-phosphate. 6-Phospho-D-gluconate + NADP+ <=> D-Ribulose 5-phosphate + CO2 + NADPH + H+ (R01528, EC 1.1.1.44). Catalysed by 6-phosphogluconate dehydrogenase: gndA (ABWH90_00685). Alternatively: 6-Phospho-D-gluconate + NAD+ <=> D-Ribulose 5-phosphate + CO2 + NADH + H+ (R10221, EC 1.1.1.343). Catalysed by 6-phosphogluconate dehydrogenase: gndA.
Step 4: D-Ribulose 5-phosphate <=> D-Xylulose 5-phosphate (R01529, EC 5.1.3.1). Catalysed by ribulose-phosphate 3-epimerase: rpe (ABWH90_13015).
Step 5: From the product of step 3: D-Ribulose 5-phosphate <=> D-Ribose 5-phosphate. D-Ribose 5-phosphate <=> D-Ribulose 5-phosphate (R01056, EC 5.3.1.6). Catalysed by ribose 5-phosphate isomerase A: rpiA (ABWH90_02470).
Step 6: D-Ribose 5-phosphate + D-Xylulose 5-phosphate <=> Sedoheptulose 7-phosphate + D-Glyceraldehyde 3-phosphate. Sedoheptulose 7-phosphate + D-Glyceraldehyde 3-phosphate <=> D-Ribose 5-phosphate + D-Xylulose 5-phosphate (R01641, EC 2.2.1.1). Catalysed by transketolase: tkt (ABWH90_09630).
Step 7: Sedoheptulose 7-phosphate + D-Glyceraldehyde 3-phosphate <=> D-Erythrose 4-phosphate + D-Fructose 6-phosphate (R08575, EC 2.2.1.2). Catalysed by transaldolase: fsa (ABWH90_12195).
Step 8: D-Erythrose 4-phosphate + D-Xylulose 5-phosphate <=> D-Fructose 6-phosphate + D-Glyceraldehyde 3-phosphate. D-Fructose 6-phosphate + D-Glyceraldehyde 3-phosphate <=> D-Erythrose 4-phosphate + D-Xylulose 5-phosphate (R01067, EC 2.2.1.1). Catalysed by transketolase: tkt.
Step 9: D-Fructose 6-phosphate <=> alpha-D-Glucose 6-phosphate. alpha-D-Glucose 6-phosphate <=> D-Fructose 6-phosphate (R13199, EC 5.3.1.9). Catalysed by glucose-6-phosphate isomerase: pgi (ABWH90_08580).
Step 10: alpha-D-Glucose 6-phosphate <=> beta-D-Glucose 6-phosphate (R02739, EC 5.3.1.9). Catalysed by glucose-6-phosphate isomerase: pgi.

[Glycolysis, core module involving three-carbon compounds (module M00002, complete in this genome)]
Step 1: Glycerone phosphate <=> D-Glyceraldehyde 3-phosphate. D-Glyceraldehyde 3-phosphate <=> Glycerone phosphate (R01015, EC 5.3.1.1). Catalysed by triosephosphate isomerase (TIM): tpiA (ABWH90_05545).
Step 2: D-Glyceraldehyde 3-phosphate <=> 3-Phospho-D-glyceroyl phosphate. Reaction R01061 or R01063.
Step 3: 3-Phospho-D-glyceroyl phosphate <=> 3-Phospho-D-glycerate. Reaction R01512.
Step 4: 3-Phospho-D-glycerate <=> 2-Phospho-D-glycerate. 2-Phospho-D-glycerate <=> 3-Phospho-D-glycerate (R01518, EC 5.4.2.12). Catalysed by 2,3-bisphosphoglycerate-independent phosphoglycerate mutase: gpmI (ABWH90_16410).
Step 5: 2-Phospho-D-glycerate <=> Phosphoenolpyruvate. 2-Phospho-D-glycerate <=> Phosphoenolpyruvate + H2O (R00658, EC 4.2.1.11). Catalysed by enolase 1/2/3: eno (ABWH90_09225).
Step 6: Phosphoenolpyruvate => Pyruvate. ATP + Pyruvate <=> ADP + Phosphoenolpyruvate (R00200, EC 2.7.1.40). Catalysed by pyruvate kinase: pyk (ABWH90_15510).

[Entner-Doudoroff pathway, glucose-6P => glyceraldehyde-3P + pyruvate (module M00008, complete in this genome)]
Step 1: beta-D-Glucose 6-phosphate => D-Glucono-1,5-lactone 6-phosphate. Reaction R02736 (zwf), as in step 1 of module M00004.
Step 2: D-Glucono-1,5-lactone 6-phosphate => 6-Phospho-D-gluconate. Reaction R02035 (pgl), as in step 2 of module M00004.
Step 3: 6-Phospho-D-gluconate => 2-Dehydro-3-deoxy-6-phospho-D-gluconate. 6-Phospho-D-gluconate <=> 2-Dehydro-3-deoxy-6-phospho-D-gluconate + H2O (R02036, EC 4.2.1.12). Catalysed by phosphogluconate dehydratase: edd (ABWH90_08675).
Step 4: 2-Dehydro-3-deoxy-6-phospho-D-gluconate <=> D-Glyceraldehyde 3-phosphate + Pyruvate (R05605, EC 4.1.2.14). Catalysed by 2-dehydro-3-deoxyphosphogluconate aldolase / (4S)-4-hydroxy-2-oxoglutarate aldolase: eda (ABWH90_08670).

[Glycine cleavage system (module M00621, complete in this genome)]
Step 1: Glycine + Lipoylprotein <=> [Protein]-S8-aminomethyldihydrolipoyllysine + CO2 (R03425, EC 1.4.4.2). Catalysed by glycine cleavage system P protein (glycine dehydrogenase): gcvP (ABWH90_13825).
Step 2: [Protein]-S8-aminomethyldihydrolipoyllysine + Tetrahydrofolate <=> Dihydrolipoylprotein + 5,10-Methylenetetrahydrofolate + Ammonia (R04125, EC 2.1.2.10). Catalysed by glycine cleavage system T protein (aminomethyltransferase): gcvT (ABWH90_13835).
Step 3: Dihydrolipoylprotein => Lipoylprotein. Dihydrolipoylprotein + NAD+ <=> Lipoylprotein + NADH + H+ (R03815, EC 1.8.1.4). Catalysed by dihydrolipoyl dehydrogenase: lpdA (ABWH90_05500), lpdA (ABWH90_12845).
Step 4: From the substrate of step 2: Glycine + Tetrahydrofolate => Ammonia + 5,10-Methylenetetrahydrofolate. Glycine + Tetrahydrofolate + NAD+ <=> 5,10-Methylenetetrahydrofolate + Ammonia + CO2 + NADH + H+ (R01221, EC 1.4.1.27). Catalysed by glycine cleavage system P protein (glycine dehydrogenase): gcvP; dihydrolipoyl dehydrogenase: lpdA; glycine cleavage system T protein (aminomethyltransferase): gcvT; glycine cleavage system H protein: gcvH (ABWH90_13830).

[Reductive pentose phosphate cycle (Calvin cycle) (module M00165, partly present)]
Step 1: CO2 + D-Ribulose 1,5-bisphosphate => 3-Phospho-D-glycerate. Reaction R00024.
Step 2: 3-Phospho-D-glycerate <=> 3-Phospho-D-glyceroyl phosphate. Reaction R01512.
Step 3: 3-Phospho-D-glyceroyl phosphate <=> D-Glyceraldehyde 3-phosphate. Reaction R01061 or R01063.
Step 4: D-Glyceraldehyde 3-phosphate <=> Glycerone phosphate. Reaction R01015 (tpiA), as in step 1 of module M00002.
Step 5: D-Glyceraldehyde 3-phosphate + Glycerone phosphate <=> D-Fructose 1,6-bisphosphate. Reaction R01068.
Step 6: D-Fructose 1,6-bisphosphate => D-Fructose 6-phosphate. D-Fructose 1,6-bisphosphate + H2O <=> D-Fructose 6-phosphate + Orthophosphate (R00762, EC 3.1.3.11). Catalysed by fructose-1,6-bisphosphatase II / sedoheptulose-1,7-bisphosphatase: glpX (ABWH90_02880).
Step 7: D-Fructose 6-phosphate + D-Glyceraldehyde 3-phosphate <=> D-Erythrose 4-phosphate + D-Xylulose 5-phosphate. Reaction R01067 (tkt), as in step 8 of module M00004.
Step 8: D-Erythrose 4-phosphate + Glycerone phosphate => Sedoheptulose 1,7-bisphosphate. Reaction R01829.
Step 9: From the product of step 7: D-Erythrose 4-phosphate + D-Fructose 6-phosphate <=> Sedoheptulose 7-phosphate + D-Glyceraldehyde 3-phosphate. Reaction R08575 (fsa), as in step 7 of module M00004.
Step 10: From the product of step 8: Sedoheptulose 1,7-bisphosphate => Sedoheptulose 7-phosphate. Sedoheptulose 1,7-bisphosphate + H2O <=> Sedoheptulose 7-phosphate + Orthophosphate (R01845, EC 3.1.3.11, 3.1.3.37). Catalysed by fructose-1,6-bisphosphatase II / sedoheptulose-1,7-bisphosphatase: glpX.
Step 11: Sedoheptulose 7-phosphate + D-Glyceraldehyde 3-phosphate <=> D-Ribose 5-phosphate + D-Xylulose 5-phosphate. Reaction R01641 (tkt), as in step 6 of module M00004.
Step 12: D-Ribose 5-phosphate <=> D-Ribulose 5-phosphate. Reaction R01056 (rpiA), as in step 5 of module M00004.
Step 13: From the product of step 11: D-Xylulose 5-phosphate <=> D-Ribulose 5-phosphate. Reaction R01529 (rpe), as in step 4 of module M00004.
Step 14: D-Ribulose 5-phosphate => D-Ribulose 1,5-bisphosphate. Reaction R01523.

[Citrate cycle, second carbon oxidation, 2-oxoglutarate => oxaloacetate (module M00011, partly present)]
Step 1: 2-Oxoglutarate + Enzyme N6-(lipoyl)lysine => [Dihydrolipoyllysine-residue succinyltransferase] S-succinyldihydrolipoyllysine. Reaction R00621 then R03316 or R01700.
Step 2: [Dihydrolipoyllysine-residue succinyltransferase] S-succinyldihydrolipoyllysine => Succinyl-CoA + Enzyme N6-(dihydrolipoyl)lysine. Succinyl-CoA + Enzyme N6-(dihydrolipoyl)lysine <=> CoA + [Dihydrolipoyllysine-residue succinyltransferase] S-succinyldihydrolipoyllysine (R02570, EC 2.3.1.61). Catalysed by 2-oxoglutarate dehydrogenase E2 component (dihydrolipoamide succinyltransferase): odhB (ABWH90_12855).
Step 3: Enzyme N6-(dihydrolipoyl)lysine => Enzyme N6-(lipoyl)lysine. Enzyme N6-(dihydrolipoyl)lysine + NAD+ <=> Enzyme N6-(lipoyl)lysine + NADH + H+ (R07618, EC 1.8.1.4). Catalysed by dihydrolipoyl dehydrogenase: lpdA.
Step 4: Succinyl-CoA <=> Succinate. ATP + Succinate + CoA <=> ADP + Orthophosphate + Succinyl-CoA (R00405, EC 6.2.1.5). Catalysed by succinyl-CoA synthetase alpha subunit: sucD (ABWH90_12870); succinyl-CoA synthetase beta subunit: sucC (ABWH90_12885).
Step 5: Succinate <=> Fumarate. Quinone + Succinate <=> Hydroquinone + Fumarate (R02164, EC 1.3.5.1). Catalysed by succinate dehydrogenase flavoprotein subunit: sdhA (ABWH90_12940); succinate dehydrogenase membrane anchor subunit: sdhD (ABWH90_12935).
Step 6: Fumarate <=> (S)-Malate. (S)-Malate <=> Fumarate + H2O (R01082, EC 4.2.1.2). Catalysed by fumarate hydratase, class II: fumC (ABWH90_06140).
Step 7: (S)-Malate <=> Oxaloacetate. (S)-Malate + NAD+ <=> Oxaloacetate + NADH + H+ (R00342, EC 1.1.1.37). Catalysed by malate dehydrogenase: mdh (ABWH90_12895).

[Serine biosynthesis, glycerate-3P => serine (module M00020, partly present)]
Step 1: 3-Phospho-D-glycerate => 3-Phosphonooxypyruvate. 3-Phospho-D-glycerate + NAD+ <=> 3-Phosphonooxypyruvate + NADH + H+ (R01513, EC 1.1.1.95). Catalysed by D-3-phosphoglycerate dehydrogenase / 2-oxoglutarate reductase: serA (ABWH90_16705).
Step 2: 3-Phosphonooxypyruvate => O-Phospho-L-serine. Reaction R04173.
Step 3: O-Phospho-L-serine => L-Serine. O-Phospho-L-serine + H2O <=> L-Serine + Orthophosphate (R00582, EC 3.1.3.3). Catalysed by phosphoserine phosphatase: serB (ABWH90_16820).

[Further reactions]
  Acetyl-CoA => Malonyl-CoA. ATP + Acetyl-CoA + HCO3- <=> ADP + Orthophosphate + Malonyl-CoA (R00742, EC 6.4.1.2). Catalysed by acetyl-CoA carboxylase, biotin carboxylase subunit: accC (ABWH90_04390); acetyl-CoA carboxylase carboxyl transferase subunit beta: accD (ABWH90_17440); acetyl-CoA carboxylase biotin carboxyl carrier protein: accB (ABWH90_04395).
  Propanoyl-CoA => (S)-Methylmalonyl-CoA. ATP + Propanoyl-CoA + HCO3- <=> ADP + Orthophosphate + (S)-Methylmalonyl-CoA (R01859, EC 6.4.1.3). Catalysed by propionyl-CoA carboxylase alpha subunit: ABWH90_11385.
  (R)-Methylmalonyl-CoA <=> Succinyl-CoA (R00833, EC 5.4.99.2). Catalysed by methylmalonyl-CoA mutase: scpA (ABWH90_11365).
  Crotonoyl-CoA <=> (S)-3-Hydroxybutanoyl-CoA. (S)-3-Hydroxybutanoyl-CoA <=> Crotonoyl-CoA + H2O (R03026, EC 4.2.1.150). Catalysed by short-chain-enoyl-CoA hydratase: ABWH90_10275, ABWH90_16075.
  Pyruvate => Phosphoenolpyruvate. ATP + Pyruvate + Orthophosphate <=> AMP + Phosphoenolpyruvate + Diphosphate (R00206, EC 2.7.9.1). Catalysed by pyruvate, orthophosphate dikinase: ABWH90_04260.
  Glyoxylate + L-Glutamate => 2-Oxoglutarate + Glycine. Glycine + 2-Oxoglutarate <=> Glyoxylate + L-Glutamate (R00372, EC 2.6.1.44). Catalysed by alanine-glyoxylate transaminase / serine-glyoxylate transaminase / serine-pyruvate transaminase: ABWH90_06755, ABWH90_11720.
  Glyoxylate => Glycine. L-Alanine + Glyoxylate <=> Pyruvate + Glycine (R00369, EC 2.6.1.44). Catalysed by alanine-glyoxylate transaminase / serine-glyoxylate transaminase / serine-pyruvate transaminase: ABWH90_06755, ABWH90_11720.
  Glycine => L-Serine. 5,10-Methylenetetrahydrofolate + Glycine + H2O <=> Tetrahydrofolate + L-Serine (R00945, EC 2.1.2.1). Catalysed by glycine hydroxymethyltransferase: glyA (ABWH90_10740).
  L-Serine + Glyoxylate <=> Hydroxypyruvate + Glycine (R00588, EC 2.6.1.45). Catalysed by alanine-glyoxylate transaminase / serine-glyoxylate transaminase / serine-pyruvate transaminase: ABWH90_06755, ABWH90_11720.
  Acetate => Acetyl-CoA. ATP + Acetate + CoA <=> AMP + Diphosphate + Acetyl-CoA (R00235, EC 6.2.1.1). Catalysed by acetyl-CoA synthetase: acs (ABWH90_14335).
  10-Formyltetrahydrofolate => 5,10-Methenyltetrahydrofolate. 5,10-Methenyltetrahydrofolate + H2O <=> 10-Formyltetrahydrofolate + H+ (R01655, EC 3.5.4.9). Catalysed by methylenetetrahydrofolate dehydrogenase (NADP+) / methenyltetrahydrofolate cyclohydrolase: folD (ABWH90_12430).
  5,10-Methenyltetrahydrofolate => 5,10-Methylenetetrahydrofolate. 5,10-Methylenetetrahydrofolate + NADP+ <=> 5,10-Methenyltetrahydrofolate + NADPH (R01220, EC 1.5.1.5). Catalysed by methylenetetrahydrofolate dehydrogenase (NADP+) / methenyltetrahydrofolate cyclohydrolase: folD.
  Oxaloacetate + Acetyl-CoA <=> Citrate. Citrate + CoA <=> Acetyl-CoA + H2O + Oxaloacetate (R00351, EC 2.3.3.1). Catalysed by citrate synthase: gltA (ABWH90_09180).
  L-Serine => O-Acetyl-L-serine. L-Serine + Acetyl-CoA <=> O-Acetyl-L-serine + CoA (R00586, EC 2.3.1.30). Catalysed by serine O-acetyltransferase: cysE (ABWH90_09875).
  Pyruvate => Acetyl-CoA. Pyruvate + CoA + NAD+ <=> Acetyl-CoA + CO2 + NADH + H+ (R00209, EC 1.2.1.104). Catalysed by pyruvate dehydrogenase E1 component subunit alpha: pdhA (ABWH90_09680); dihydrolipoyl dehydrogenase: lpdA.
  2-Oxoglutarate => Succinyl-CoA. 2-Oxoglutarate + CoA + NAD+ <=> Succinyl-CoA + CO2 + NADH + H+ (R08549, EC 1.2.1.105). Catalysed by dihydrolipoyl dehydrogenase: lpdA; 2-oxoglutarate dehydrogenase E2 component (dihydrolipoamide succinyltransferase): odhB.
  alpha-D-Glucose 6-phosphate <=> beta-D-Fructose 6-phosphate (R02740, EC 5.3.1.9). Catalysed by glucose-6-phosphate isomerase: pgi.
  L-Serine => Ammonia + Pyruvate. L-Serine <=> Pyruvate + Ammonia (R00220, EC 4.3.1.19). Catalysed by threonine dehydratase: ABWH90_04225.
  Formate => CO2. Formate + NAD+ <=> H+ + CO2 + NADH (R00519, EC 1.17.1.9). Catalysed by formate dehydrogenase iron-sulfur subunit: fdh3B (ABWH90_08165); formate dehydrogenase beta subunit: ABWH90_03345.
  Formaldehyde => Formate. S-Formylglutathione + H2O <=> Formate + Glutathione (R00527, EC 3.1.2.12). Catalysed by S-formylglutathione hydrolase: fghA (ABWH90_17405).

[Modules complete in this genome]
  Cysteine biosynthesis, serine => cysteine (M00021)
  Glycolysis, core module involving three-carbon compounds (M00002)
  Pentose phosphate pathway (Pentose phosphate cycle) (M00004)
  Pentose phosphate pathway, oxidative phase, glucose-6P => ribulose-5P (M00006)
  Glycolysis (Embden-Meyerhof pathway), glucose => pyruvate (M00001)
  Pentose phosphate pathway, non-oxidative phase, fructose-6P => ribose-5P (M00007)
  Entner-Doudoroff pathway, glucose-6P => glyceraldehyde-3P + pyruvate (M00008)
  Ethylmalonyl pathway (M00373)
  Glycine cleavage system (M00621)
  CAM (Crassulacean acid metabolism), light (M00169)
